AGORA2 Bifidobacterium breve MCC 1094: Starch and sucrose metabolism
Organism: Bifidobacterium breve MCC 1094
25 reactions and 11 genes.

- 8 H2O + starch, structure 1 (1,6-{7[1,4-Glc], 4[1,4-Glc]}) → 8 D-glucose + starch, structure 2 (1,6-{2[1,4-Glc], [1,4-Glc]}) in the extracellular space. Alpha-Amylase, Extracellular (Strch1 -> Strch2), no gene assigned.
- H2O + starch, structure 2 (1,6-{2[1,4-Glc], [1,4-Glc]}) → D-glucose + Maltose in the extracellular space. Oligo-1, 6-Glucosidase (Strch2 ->Strch3), Extracellular, no gene assigned.
- Amylopectin, 900 repeat units + 299 H2O → 300 maltotriose in the extracellular space. Amylopectin hydrolysis, no gene assigned.
- amylose (n=300 repeat units, alpha-1,4-glc) + 199 H2O → 100 D-glucose + 100 Maltose in the extracellular space. amylose hydrolysis by alpha-1,4-amylase (EC 3.2.1.1), no gene assigned.
- cellobiose + H2O → 2 D-glucose in the cytosol. 1,4-beta-D-Glucan glucohydrolase (EC 3.2.1.21), encoded by BBM1094_RS09250.
- H2O + alpha-Methyl-D-glucoside ⇌ D-glucose + methanol in the cytosol. beta-glucosidase (methyl-alpha-D-glucoside) (EC 3.2.1.21), encoded by BBM1094_RS09250.
- H2O + beta-Methylglucoside ⇌ D-glucose + methanol in the cytosol. beta-glucosidase (EC 3.2.1.21), encoded by BBM1094_RS09250.
- Maltose + phosphate ⇌ beta D-Glucose 1-phosphate + D-glucose in the cytosol. Maltose phosphorylase (EC 2.4.1.8), encoded by BBM1094_RS01220 and BBM1094_RS01220.
- phosphate + Trehalose ⇌ beta D-Glucose 1-phosphate + D-glucose in the cytosol. alpha,alpha-Trehalose:orthophosphate beta-D-glucosyltransferase (EC 2.4.1.64), encoded by BBM1094_RS01220 and BBM1094_RS01220.
- Dextrin + 5 H2O → 6 D-glucose in the cytosol. Maltodextrin glucosidase (dextrin) (EC 3.2.1.20), encoded by BBM1094_RS00155 or BBM1094_RS03905.
- H2O + Sucrose 6-phosphate → D-Fructose + D-Glucose 6-phosphate in the cytosol. beta-fructofuranosidase (EC 3.2.1.26), encoded by BBM1094_RS04345.
- Glycogen + phosphate → D-Glucose 1-phosphate in the cytosol. glycogen phosphorylase, encoded by BBM1094_RS04540.
- H2O + Isomaltose, Brachiose → 2 D-glucose in the cytosol. Isomaltose 6-alpha-D-glucanohydrolase (EC 3.2.1.10), encoded by BBM1094_RS00155 or BBM1094_RS03905.
- H2O + Maltose 6-phosphate → D-Glucose 6-phosphate + D-glucose in the cytosol. maltose-6-phosphate hydrolase (EC 3.2.1.122), no gene assigned.
- Trehalose ⇌ Maltose in the cytosol. maltose trehalose isomerase (EC 5.4.99.16), encoded by BBM1094_RS04815.
- Maltose + maltotriose → D-glucose + Maltotetraose in the cytosol. Amylomaltase (maltotriose) (EC 2.4.1.25), encoded by BBM1094_RS01460.
- Maltose + Maltotetraose → D-glucose + maltopentaose in the cytosol. Amylomaltase (maltotetraose) (EC 2.4.1.25), encoded by BBM1094_RS01460.
- Maltose + maltopentaose → D-glucose + Maltohexaose in the cytosol. Amylomaltase (maltopentaose) (EC 2.4.1.25), encoded by BBM1094_RS01460.
- Maltose + Maltohexaose → D-glucose + maltoheptaose in the cytosol. Amylomaltase (maltohexaose) (EC 2.4.1.25), encoded by BBM1094_RS01460.
- H2O + maltoheptaose → D-glucose + Maltohexaose in the cytosol. Maltodextrin glucosidase (maltoheptaose) (EC 3.2.1.1), encoded by BBM1094_RS03905 or BBM1094_RS00155.
- H2O + Maltohexaose → D-glucose + maltopentaose in the cytosol. Maltodextrin glucosidase (maltohexaose) (EC 3.2.1.1), encoded by BBM1094_RS03905 or BBM1094_RS00155.
- H2O + maltopentaose → D-glucose + Maltotetraose in the cytosol. Maltodextrin glucosidase (maltopentaose) (EC 3.2.1.1), encoded by BBM1094_RS00155 or BBM1094_RS03905.
- H2O + Maltotetraose → D-glucose + maltotriose in the cytosol. Maltodextrin glucosidase (maltotetraose) (EC 3.2.1.1), encoded by BBM1094_RS00155 or BBM1094_RS03905.
- H2O + maltotriose → D-glucose + Maltose in the cytosol. Maltodextrin Glucosidase (Maltotriose) (EC 3.2.1.20), encoded by BBM1094_RS00155 or BBM1094_RS03905.
- H2O + Maltose → 2 D-glucose in the cytosol. Alpha-Glucosidase (EC 3.2.1.20), encoded by (BBM1094_RS00155 or BBM1094_RS03905) or BBM1094_RS04785 or (BBM1094_RS04355 or BBM1094_RS05685).